Pathway: Degradation of aromatic compounds - Epinephelus fuscoguttatus (brown-marbled grouper)
KEGG pathway efo01220
Organism: Epinephelus fuscoguttatus (brown-marbled grouper) (Eukaryotes > Animals > Fishes > other Teleostei)
Projected from a reference pathway through KEGG orthologs, so not all of it need apply to this organism.
Class: Pathway map

Microorganisms are known to be capable of degrading diverse chemical substances including man-made chemicals in the environment that are mostly aromatic compounds. This diagram illustrates combination patterns of reaction modules for biodegradation of aromatic compounds, consisting of three main types of ring dihydroxylation modules, followed by meta- or ortho-cleavage modules, together with an optional preprocessing module for converting methyl group to carboxyl group on the aromatic ring.

Reactions:
  epsilon-Caprolactone => 6-Hydroxyhexanoic acid. epsilon-Caprolactone + H2O <=> 6-Hydroxyhexanoic acid (R03751, EC 3.1.1.17). Catalysed by gluconolactonase: rgn (125885106).
  6-Hydroxyhexanoic acid => Adipate semialdehyde. 6-Hydroxyhexanoic acid + NADP+ <=> Adipate semialdehyde + NADPH + H+ (R05231, EC 1.1.1.2). Catalysed by alcohol dehydrogenase (NADP+): akr1a1a (125889753), akr1a1b (125895307).
  1-Hydroxymethylnaphthalene => 1-Naphthaldehyde. 1-Hydroxymethylnaphthalene + NAD+ <=> 1-Naphthaldehyde + NADH + H+ (R06917, EC 1.1.1.1). Catalysed by S-(hydroxymethyl)glutathione dehydrogenase / alcohol dehydrogenase: 125894038, 125894039, 125900401, 125900403, 125900406, 125900408.
  (2-Naphthyl)methanol => 2-Naphthaldehyde. (2-Naphthyl)methanol + NAD+ <=> 2-Naphthaldehyde + NADH + H+ (R06927, EC 1.1.1.1). Catalysed by S-(hydroxymethyl)glutathione dehydrogenase / alcohol dehydrogenase: 125894038, 125894039, 125900401, 125900403, 125900406, 125900408.
